Arginine and proline metabolism in Campylobacter gracilis
Subsystem of 824.5 (emmamglass/PATHGENN), a genome-scale metabolic model of Campylobacter gracilis. It holds 24 reactions and 17 genes.
The model file names no subsystems; reactions are grouped by the subsystem or pathway that their identifiers have in BiGG, VMH, KEGG or MetaCyc, so a group may be only a fragment of its pathway.
Gene identifiers with a prefix, such as vei:Veis_0353, appear to be sequence matches in KEGG and can belong to other species.

reaction | equation | compartment | EC | gene rule | PMID
4-Guanidinobutanamide amidohydrolase | 4-Guanidinobutanamide + H2O => 4-Guanidinobutanoate + NH3 | cytosol | 3.5.1.4 | vei:Veis_0353 or lagg:B0E33_10030 | -
D-Aspartate:2-oxoglutarate aminotransferase | D-Aspartate + 4-Hydroxy-2-oxoglutarate <=> 4-Hydroxy-L-glutamate + Oxaloacetate | cytosol | 2.6.1.21 | cgra:CGRAC_1036 | -
L-erythro-4-Hydroxyglutamate:2-oxoglutarate aminotransferase | (2S,4R)-2-amino-4-hydroxypentanedioate + 2-Oxoglutarate <=> (2R)-2-hydroxy-4-oxopentanedioate + L-Glutamate | cytosol | 2.6.1.1, 2.6.1.23 | cgra:CGRAC_1213 | -
Amino-Acid N-Acetyltransferase | Acetyl-CoA + L-Glutamate => CoA + H+ + N-Acetyl-L-glutamate | cytosol | 2.3.1.1 | cgra:CGRAC_1313 or cgra:CGRAC_1690 | -
ACETYLGLUTKIN-RXN | N-Acetyl-L-glutamate + ATP <=> n-acetylglutamyl-phosphate + ADP | cytosol | 2.7.2.8 | cgra:CGRAC_0911 | -
N-Acetyl-G-Glutamyl-Phosphate Reductase, Irreversible, Mitochondrial | NADPH + H+ + n-acetylglutamyl-phosphate <=> 2-Acetamido-5-oxopentanoate + NADP + Phosphate | cytosol | 1.2.1.38 | cgra:CGRAC_0422 | -
2-N-acetyl-L-ornithine:2-oxoglutarate 5-aminotransferase | 2-Oxoglutarate + N-Acetylornithine <=> L-Glutamate + 2-Acetamido-5-oxopentanoate | cytosol | 2.6.1.11 | cgra:CGRAC_0869 | -
2-N-acetyl-L-ornithine:L-glutamate N-acetyltransferase | N-Acetylornithine + L-Glutamate <=> Ornithine + N-Acetyl-L-glutamate | cytosol | 2.3.1.35 | cgra:CGRAC_1690 | -
Carbamoyl-phosphate:L-ornithine carbamoyltransferase | Ornithine + Carbamoylphosphate => Citrulline + Phosphate + H+ | cytosol | 2.1.3.3 | cgra:CGRAC_1619 | -
L-Ornithine Ammonia-Lyase (Cyclizing; L-Proline-Forming) | Ornithine => L-Proline + NH3 | cytosol | 4.3.1.12 | - | -
Proline Racemase | L-Proline => D-Proline | cytosol | 5.1.1.4 | hdi:HDIA_0807 | -
1-pyrroline-5-carboxylate reductase | NADP + L-Proline <=> 1-Pyrroline-5-carboxylate + NADPH + 2 H+ | cytosol | 1.5.1.2 | cgra:CGRAC_0854 | -
1-pyrroline-5-carboxylate reductase | NAD + L-Proline <=> NADH + 2 H+ + 1-Pyrroline-5-carboxylate | cytosol | 1.5.1.2 | cgra:CGRAC_0854 | -
N4-Acetylaminobutanal:NAD+ oxidoreductase | N4-Acetylaminobutanal + H2O + NAD <=> 4-Acetamidobutanoate + NADH + 2 H+ | cytosol | 1.2.1.3 | cgra:CGRAC_0397 | -
4-Aminobutyraldehyde:NAD+ oxidoreductase | 4-Aminobutanal + H2O + NADP <=> GABA + NADPH + 2 H+ | cytosol | 1.2.1.3 | cgra:CGRAC_0397 | -
1-pyrroline dehydrogenase | H2O + NAD + 4-Aminobutanal <=> NADH + 2 H+ + GABA | cytosol | 1.2.1.-, 1.2.1.19, 1.2.1.3 | cgra:CGRAC_0397 | -
carboxyspermidine carboxy-lyase (spermidine-forming) | (2S)-2-amino-5-[(3-aminopropyl)amino]pentanoate + H+ => Spermidine + CO2 | cytosol | 4.1.1.-, 4.1.1.96 | cgra:CGRAC_0518 | -
carboxynorspermidine carboxy-lyase (norspermidine-forming) | (2S)-2-amino-4-[(3-aminopropyl)amino]butanoate + H+ => Bis(3-aminopropyl)amine + CO2 | cytosol | 4.1.1.-, 4.1.1.96 | cgra:CGRAC_0518 | -
ARGDC | L-Arginine + H+ <=> CO2 + Agmatine | cytosol | 4.1.1.19 | cgra:CGRAC_1210 | -
AGMATINE-DEIMINASE-RXN | Agmatine + H2O => NH3 + N-Carbamoylputrescine | cytosol | 3.5.3.12 | cgra:CGRAC_1395 | -
N-Carbamoylputrescine amidohydrolase | N-Carbamoylputrescine + H2O + 2 H+ => NH3 + Putrescine + CO2 | cytosol | 3.5.1.53 | cgra:CGRAC_1394 | -
HPROa | trans-4-Hydroxy-L-proline + NAD <=> 3-Hydroxy-L-1-pyrroline-5-carboxylate + NADH + 2 H+ | cytosol | 1.5.1.2 | cgra:CGRAC_0854 | -
L-hydroxyproline dehydrogenase (NADP) | NADP + trans-4-Hydroxy-L-proline <=> NADPH + 2 H+ + 3-Hydroxy-L-1-pyrroline-5-carboxylate | cytosol | 1.5.1.2 | cgra:CGRAC_0854 | -
Canavanase | H2O + L-Arginine => Ornithine + Urea | cytosol | 3.5.3.1 | - | -